A KEGG organism pathway
Organism: Rhodospirillum rubrum F11 (Prokaryotes > Bacteria > Alphaproteobacteria > Rhodospirillum)
Projected from a reference pathway through KEGG orthologs, so not all of it need apply to this organism.

[Reaction sequence 1]
(1) Sulfate => Adenylyl sulfate. ATP + Sulfate <=> Diphosphate + Adenylyl sulfate (R00529, EC 2.7.7.4). Catalysed by bifunctional enzyme CysN/CysC: F11_11775; sulfate adenylyltransferase subunit 2: F11_11770.
(2) Adenylyl sulfate => 3'-Phosphoadenylyl sulfate. ATP + Adenylyl sulfate <=> ADP + 3'-Phosphoadenylyl sulfate (R00509, EC 2.7.1.25). Catalysed by bifunctional enzyme CysN/CysC: F11_11775.
(3) 3'-Phosphoadenylyl sulfate => Sulfite. Thioredoxin + 3'-Phosphoadenylyl sulfate <=> Thioredoxin disulfide + Sulfite + Adenosine 3',5'-bisphosphate (R02021, EC 1.8.4.8). Catalysed by phosphoadenosine phosphosulfate reductase: F11_09915.
(4) Sulfite => Hydrogen sulfide. Hydrogen sulfide + 3 NADP+ + 3 H2O <=> Sulfite + 3 NADPH + 3 H+ (R00858, EC 1.8.1.2). Catalysed by sulfite reductase (NADPH) hemoprotein beta-component: F11_09925.

[Further reactions]
* Hydrogen sulfide => L-Cysteine. O-Acetyl-L-serine + Hydrogen sulfide <=> L-Cysteine + Acetate (R00897, EC 2.5.1.47). Catalysed by cysteine synthase: F11_08335, F11_19405.

This pathway is Sulfur cycle - Rhodospirillum rubrum F11.
KEGG pathway rrf01320
Class: Pathway map

[Modules complete in this genome]
* Cysteine biosynthesis, serine => cysteine (M00021)
